Lactobacillus rhamnosus strain 390_LRHA (Tjmoutinho/Lactobacillus): Arginine and proline metabolism
Organism: Lacticaseibacillus rhamnosus
12 reactions and 9 genes.
The model file names no subsystems; reactions are grouped by the subsystem or pathway that their identifiers have in BiGG, VMH, KEGG or MetaCyc, so a group may be only a fragment of its pathway.

1. ATP:L-glutamate 5-phosphotransferase (rxn00179_c), EC 2.7.2.11
   ATP + L-Glutamate <-> ADP + L-Glutamyl 5-phosphate  (cytosol)
   Genes: 47715__SBML_DOTjSBML_DOT__peg_._2971

2. L-glutamate-5-semialdehyde:NADP+ 5-oxidoreductase (phosphorylating) (rxn02373_c), EC 1.2.1.41
   NADPH + H+ + L-Glutamyl 5-phosphate -> NADP + Phosphate + L-Glutamate5-semialdehyde  (cytosol)
   Genes: 47715__SBML_DOTjSBML_DOT__peg_._2970

3. L-glutamate 5-semialdehyde dehydratase (spontaneous) (rxn02374_c)
   L-Glutamate5-semialdehyde -> H2O + H+ + 1-Pyrroline-5-carboxylate  (cytosol)

4. L-Proline:NADP+ 5-oxidoreductase (rxn00931_c), EC 1.5.1.2
   NADP + L-Proline <-> NADPH + 2 H+ + 1-Pyrroline-5-carboxylate  (cytosol)
   Genes: 47715__SBML_DOTjSBML_DOT__peg_._1160

5. L-Proline:NAD+ 5-oxidoreductase (rxn00929_c), EC 1.5.1.2
   NAD + L-Proline <-> NADH + 2 H+ + 1-Pyrroline-5-carboxylate  (cytosol)
   Genes: 47715__SBML_DOTjSBML_DOT__peg_._1160

6. L-Ornithine:2-oxo-acid aminotransferase (rxn00467_c), EC 2.6.1.13
   L-Glutamate + L-Glutamate5-semialdehyde -> 2-Oxoglutarate + Ornithine  (cytosol)

7. L-ornithine carboxy-lyase (putrescine-forming) (rxn00470_c), EC 4.1.1.17
   Ornithine + H+ -> CO2 + Putrescine  (cytosol)
   Genes: 47715__SBML_DOTjSBML_DOT__peg_._976 or 47715__SBML_DOTjSBML_DOT__peg_._124

8. L-Arginine:4-aminobutanoate amidinotransferase (rxn01461_c), EC 2.1.4.1
   L-Arginine + GABA <-> Ornithine + 4-Guanidinobutanoate  (cytosol)
   Genes: 47715__SBML_DOTjSBML_DOT__peg_._566

9. gamma-glutamyl-gamma aminobutyric acid dehydrogenase (rxn05127_c), EC 1.2.1.-
   H2O + NADP + gamma-glutamyl-gamma-butyraldehyde -> NADPH + 2 H+ + gamma-Glutamyl-GABA  (cytosol)
   Genes: 47715__SBML_DOTjSBML_DOT__peg_._1030 or 47715__SBML_DOTjSBML_DOT__peg_._2818

10. 4-Guanidinobutanamide amidohydrolase (rxn02275_c), EC 3.5.1.4
   H2O + 4-Guanidinobutanamide -> NH3 + 4-Guanidinobutanoate  (cytosol)
   Genes: 47715__SBML_DOTjSBML_DOT__peg_._1619

11. 4-aminobutanal:NAD+ 1-oxidoreductase (rxn01851_c), EC 1.2.1.-, 1.2.1.19, 1.2.1.3
   H2O + NAD + 4-Aminobutanal -> NADH + 2 H+ + GABA  (cytosol)
   Genes: 47715__SBML_DOTjSBML_DOT__peg_._1030 or 47715__SBML_DOTjSBML_DOT__peg_._2818

12. rxn05126 (rxn05126_c), EC 1.2.1.-
   H2O + NAD + gamma-glutamyl-gamma-butyraldehyde -> NADH + 2 H+ + gamma-Glutamyl-GABA  (cytosol)
   Genes: 47715__SBML_DOTjSBML_DOT__peg_._1030 or 47715__SBML_DOTjSBML_DOT__peg_._2818